Path2Models BMID000000141555: Chloroalkane and chloroalkene degradation
Organism: Staphylococcus aureus (strain MRSA252)
5 reactions and 5 genes.
The model assigns no subsystems; reactions are grouped by the KEGG pathway of their KEGG reaction, so a group may be only a fragment of its pathway. Arrows are two-way because the pipeline did not curate directions.

reaction | equation | compartment | EC | gene rule | PMID
MNXR15972_i: trans-3-Chloro-2-propene-1-ol:NAD+ oxidoreductase | H(+) + NADH(2-) + trans-3-Chloroallyl aldehyde <-> 3-chloroprop-2-en-1-ol + NAD(+) | intracellular | 1.1.1.1 | SAR0150 or SAR0613 | -
MNXR15973_i: cis-3-chloro-2-propene-1-ol:NAD+ oxidoreductase | H(+) + NADH(2-) + cis-3-Chloroallyl aldehyde <-> cis-3-chloroprop-2-en-1-ol + NAD(+) | intracellular | 1.1.1.1 | SAR0150 or SAR0613 | -
MNXR16009_i: Chloroacetaldehyde:NAD+ oxidoreductase | 2 H(+) + NADH(2-) + chloroacetate <-> chloroacetaldehyde + H2O + NAD(+) | intracellular | 1.2.1.-, 1.2.1.3 | SAR0169 or SAR2013 or SAR2210 | -
MNXR15975_i: R05237 | H2O + trans-3-Chloroallyl aldehyde <-> 2 H(+) + 3-chloroacrylate | intracellular | 1.2.1.3 | SAR0169 or SAR2013 or SAR2210 | -
MNXR59811_i: R05238 | H2O + cis-3-Chloroallyl aldehyde <-> 2 H(+) + cis-3-Chloroacrylic acid | intracellular | 1.2.1.3 | SAR0169 or SAR2013 or SAR2210 | -

Genes: SAR0150, SAR0613, SAR0169, SAR2013, SAR2210